One subsystem of 291112.3 (emmamglass/ProbioticsAndWomensHealth), a genome-scale metabolic model of Photorhabdus asymbiotica: 10 reactions and 12 genes.
The model file names no subsystems; reactions are grouped by the subsystem or pathway that their identifiers have in BiGG, VMH, KEGG or MetaCyc, so a group may be only a fragment of its pathway.
The model names genes by KEGG entries, such as pay:PAU_00125. These are probably homologs, not this organism's own genes.

reaction | equation | compartment | EC | gene rule | PMID
D-Mannonate:NAD+ 5-oxidoreductase | D-Mannonate + NAD <-> D-Fructuronate + NADH + H+ | cytosol | 1.1.1.57 | pay:PAU_00125 | -
D-glucuronate aldose-ketose-isomerase | beta-D-Glucuronic acid <-> D-Fructuronate | cytosol | 5.3.1.12 | pay:PAU_00126 | -
2,5-dioxopentanoate:NADP+ 5-oxidoreductase | 2,5-Dioxopentanoate + H2O + NADP <-> NADPH + 2-Oxoglutarate + 2 H+ | cytosol | 1.2.1.26, 1.2.1.3 | pay:PAU_01081 or pay:PAU_02153 or ngg:RG540_PA08390 | -
GALU | UTP + Glucose-1-phosphate <-> PPi + UDP-glucose | cytosol | 2.7.7.9 | pay:PAU_02025 | -
D-Galacturonate aldose-ketose-isomerase | galacturonate <-> D-Tagaturonate | cytosol | 5.3.1.12 | pay:PAU_00126 | -
D-mannonate hydro-lyase | D-Mannonate -> 2-keto-3-deoxygluconate + H2O | cytosol | 4.2.1.8 | pay:PAU_00120 | -
2,3-cis-polyol(DPN) dehydrogenase (C3-5) | Xylitol + NAD <-> D-Lyxulose + NADH + H+ | cytosol | 1.1.1.9 | pay:PAU_02204 or pay:PAU_00382 | -
Xylulokinase | ATP + D-Lyxulose <-> ADP + H+ + D-Xylulose5-phosphate | cytosol | 2.7.1.17 | lpil:LIP_2119 | -
Ribitol:NAD+ 2-oxidoreductase | Ribitol + NAD <-> alpha-D-Ribulose + NADH + H+ | cytosol | 1.1.1.56 | rhr:CKA34_24335 | -
ATP:D-ribulose 5-phosphotransferase | alpha-D-Ribulose + ATP <-> ADP + H+ + D-Ribulose5-phosphate | cytosol | 2.7.1.16 | prq:CYG50_08075 | -

Subsystem: Pentose and glucuronate interconversions